# Cardiolipin Biosynthesis CL(18:4(6Z,9Z,12Z,15Z)/18:1(9Z)/16:1(9Z)/14:0) (SMP0219658)

Organism: Homo sapiens
Category: Metabolite Pathway / Metabolic

## Summary
Cardiolipin (CL) is an important component of the inner mitochondrial membrane where it constitutes about 20% of the total lipid composition. It is essential for the optimal function of numerous enzymes that are involved in mitochondrial energy metabolism (Wikipedia). Cardiolipin biosynthesis occurs mainly in the mitochondria, but there also exists an alternative synthesis route for CDP-diacylglycerol that takes place in the endoplasmic reticulum. This second route may supplement this pathway. All membrane-localized enzymes are coloured dark green in the image. First, dihydroxyacetone phosphate (or glycerone phosphate) from glycolysis is used by the cytosolic enzyme glycerol-3-phosphate dehydrogenase [NAD(+)] to synthesize sn-glycerol 3-phosphate. Second, the mitochondrial outer membrane enzyme glycerol-3-phosphate acyltransferase esterifies an acyl-group to the sn-1 position of sn-glycerol 3-phosphate to form 1-acyl-sn-glycerol 3-phosphate (lysophosphatidic acid or LPA). Third, the enzyme 1-acyl-sn-glycerol-3-phosphate acyltransferase converts LPA into phosphatidic acid (PA or 1,2-diacyl-sn-glycerol 3-phosphate) by esterifying an acyl-group to the sn-2 position of the glycerol backbone. PA is then transferred to the inner mitochondrial membrane to continue cardiolipin synthesis. Fourth, magnesium-dependent phosphatidate cytidylyltransferase catalyzes the conversion of PA into CDP-diacylglycerol. Fifth, CDP-diacylglycerol--glycerol-3-phosphate 3-phosphatidyltransferase synthesizes phosphatidylglycerophosphate (PGP). Sixth, phosphatidylglycerophosphatase and protein-tyrosine phosphatase dephosphorylates PGP to form phosphatidylglycerol (PG). Last, cardiolipin synthase catalyzes the synthesis of cardiolipin by transferring a phosphatidyl group from a second CDP-diacylglycerol to PG. It requires a divalent metal cation cofactor.

## Reactions among these elements
1. Dihydroxyacetone phosphate + NADH => Glycerol 3-phosphate + NAD; catalyst: Glycerol-3-phosphate dehydrogenase [NAD(+)], cytoplasmic (GPD1)
2. Stearidonoyl-CoA + Glycerol 3-phosphate => Coenzyme A + LysoPA(18:4(6Z,9Z,12Z,15Z)/0:0); catalyst: Glycerol-3-phosphate acyltransferase (GPAM)

## Proteins
Glycerol-3-phosphate dehydrogenase [NAD(+)], cytoplasmic (GPD1, P21695); 1-Acyl-sn-glycerol-3-phosphate acyltransferase epsilon (AGPAT5, Q9NUQ2); Phosphatidate cytidylyltransferase 2 (CDS2, O95674); CDP-diacylglycerol--glycerol-3-phosphate 3-phosphatidyltransferase, mitochondrial (PGS1, Q32NB8); Phosphatidylglycerophosphatase and protein-tyrosine phosphatase 1 (PTPMT1, Q8WUK0); Cardiolipin synthase (CRLS1, Q9UJA2)

## Metabolites
CDP-DG(16:1(9Z)/14:0); Cytidine monophosphate; Cytidine triphosphate; Dihydroxyacetone phosphate; Glycerol 3-phosphate; LysoPA(18:4(6Z,9Z,12Z,15Z)/0:0); NAD; NADH; Oleoyl-CoA; PA(18:4(6Z,9Z,12Z,15Z)/18:1(9Z)); PG(16:0/16:0); Stearidonoyl-CoA

## References
PMID 16678169, PMID 21173190, PMID 22409430, PMID 18238778, PMID 16460752, PMID 24549054, PMID 7772607, PMID 14702039, PMID 17974005